One subsystem of gapfilled_cpd00099_c0 (C-CoMP-STC/GEM-mit1002), a genome-scale metabolic model of an organism or community that the file does not name: 9 reactions and 6 genes.
The model file names no subsystems; reactions are grouped by the subsystem or pathway that their identifiers have in BiGG, VMH, KEGG or MetaCyc, so a group may be only a fragment of its pathway.

1. D-ribulose 5-phosphate formate-lyase (L-3,4-dihydroxybutan-2-one 4-phosphate-forming), EC 4.1.99.12
   D-Ribulose5-phosphate → Formate + H+ + 3-4-dihydroxy-2-butanone4-phosphate  (cytosol)
   Genes: 2608

2. 5-amino-6-(D-ribitylamino)uracil butanedionetransferase, EC 2.5.1.78
   4--1-D-Ribitylamino-5-aminouracil + 3-4-dihydroxy-2-butanone4-phosphate → 2 H2O + Phosphate + H+ + 6-7-Dimethyl-8--1-D-ribityllumazine  (cytosol)
   Genes: 2607

3. 6,7-Dimethyl-8-(1-D-ribityl)lumazine:6,7-dimethyl-8-(1-D-ribityl)lumazine 2,3-butanediyltransferase, EC 2.5.1.9
   H+ + 2 6-7-Dimethyl-8--1-D-ribityllumazine → Riboflavin + 4--1-D-Ribitylamino-5-aminouracil  (cytosol)
   Genes: 2609

4. ATP:riboflavin 5'-phosphotransferase, EC 2.7.1.26
   ATP + Riboflavin → ADP + FMN + H+  (cytosol)
   Genes: 2653

5. ATP:FMN adenylyltransferase, EC 2.7.7.2
   ATP + FMN → PPi + FAD  (cytosol)
   Genes: 2653

6. GTP 7,8-8,9-dihydrolase (diphosphate-forming), EC 3.5.4.25
   3 H2O + GTP → PPi + Formate + 3 H+ + 2,5-Diamino-6-(5'-phosphoribosylamino)-4-pyrimidineone  (cytosol)
   Genes: 138 or 2608

7. 2,5-Diamino-6-hydroxy-4-(5-phosphoribosylamino)-pyrimidine 2-aminohydrolase, EC 3.5.4.26
   H2O + H+ + 2,5-Diamino-6-(5'-phosphoribosylamino)-4-pyrimidineone → NH3 + 5-Amino-6--5-phosphoribosylaminouracil  (cytosol)
   Genes: 2610

8. 5-amino-6-(5-phosphoribitylamino)uracil:NADP+ 1'-oxidoreductase, EC 1.1.1.193
   NADP + 5-Amino-6--5-phosphoribitylaminouracil ⇌ NADPH + H+ + 5-Amino-6--5-phosphoribosylaminouracil  (cytosol)
   Genes: 2610

9. 2,5-diamino-6-ribitylamino-4(3H)-pyrimidinone 5'-phosphate deaminase, EC 3.5.4.-
   H2O + H+ + 2,5-diamino-6-ribitylamino-4(3H)-pyrimidinone 5'-phosphate → NH3 + 5-Amino-6--5-phosphoribitylaminouracil  (cytosol)
   Genes: 2610

Genes: 2608, 138, 2653, 2607, 2609, 2610

Subsystem: Riboflavin metabolism